1262875.0 (lanl/friendlyNets): Pentose phosphate pathway
Organism: Eggerthella sp. CAG:209
5 reactions and 6 genes.
The model file names no subsystems; reactions are grouped by the subsystem or pathway that their identifiers have in BiGG, VMH, KEGG or MetaCyc, so a group may be only a fragment of its pathway.

reaction | equation | compartment | EC | gene rule | PMID
rxn01333_c0: sedoheptulose-7-phosphate:D-glyceraldehyde-3-phosphate glyceronetransferase | Sedoheptulose7-phosphate + Glyceraldehyde3-phosphate ⇌ D-Erythrose4-phosphate + D-fructose-6-phosphate | cytosol | 2.2.1.2 | CDB34167.1 | -
rxn01200_c0: Sedoheptulose-7-phosphate:D-glyceraldehyde-3-phosphate glycolaldehyde transferase | Glyceraldehyde3-phosphate + Sedoheptulose7-phosphate ⇌ ribose-5-phosphate + D-Xylulose5-phosphate | cytosol | 2.2.1.1 | CDB33799.1 or CDB33800.1 | -
rxn00777_c0: D-ribose-5-phosphate aldose-ketose-isomerase | ribose-5-phosphate ⇌ D-Ribulose5-phosphate | cytosol | 5.3.1.6 | CDB33035.1 | -
rxn01116_c0: D-Ribulose-5-phosphate 3-epimerase | D-Ribulose5-phosphate ⇌ D-Xylulose5-phosphate | cytosol | 5.1.3.1 | CDB33289.1 | -
rxn00770_c0: ATP:D-ribose-5-phosphate diphosphotransferase | ATP + ribose-5-phosphate ⇌ AMP + H+ + PRPP | cytosol | 2.7.6.1 | CDB32754.1 | -

Genes: CDB33035.1, CDB33289.1, CDB34167.1, CDB32754.1, CDB33799.1, CDB33800.1